Salmonella enterica serotype O:54 O antigen biosynthesis in an organism or community that the file does not name
Subsystem of GCA_900106755.1 (dienerlab/2026_strain_course), a genome-scale metabolic model of an organism or community that the file does not name. It holds 3 reactions and 1 gene.

1. UDP-N-acetyl-D-glucosamine 2-epimerase, EC 5.1.3.14
   H2O + UDP-N-acetylglucosamine => UDP + N-Acetyl-D-mannosamine  (cytosol)
   KEGG R00414; MetaNetX MNXR105025

2. UDP-N-acetyl-D-glucosamine 2-epimerase, EC 5.1.3.14
   UDP-N-acetylglucosamine <=> UDP-N-acetyl-D-mannosamine  (cytosol)
   Genes: FNNN01000017_1_101
   MetaNetX MNXR105024

3. N-acetyl-D-mannosamine N-acetylmannosaminohydrolase, EC 5.1.3.14
   H2O + UDP-N-acetyl-D-mannosamine => UDP + N-Acetyl-D-mannosamine  (cytosol)
   Genes: FNNN01000017_1_101
   MetaNetX MNXR107680